# Biosynthesis of secondary metabolites - Alteromonas sp. OM2203 (part 2 of 2)
KEGG pathway altz01110
Organism: Alteromonas sp. OM2203 (Prokaryotes > Bacteria > other Gammaproteobacteria > Alteromonas)
The steps and any description are KEGG's general ones. This genome's genes are matched to them by orthology.
Only part of this genome's gene assignments is listed here.

Further reactions:
L-Methionine <=> S-Adenosyl-L-methionine. Orthophosphate + Diphosphate + S-Adenosyl-L-methionine <=> ATP + L-Methionine + H2O (R00177, EC 2.5.1.6). Catalysed by S-adenosylmethionine synthetase: metK (ACM0P2_04095).
L-Serine <=> O-Acetyl-L-serine. L-Serine + Acetyl-CoA <=> O-Acetyl-L-serine + CoA (R00586, EC 2.3.1.30). Catalysed by serine O-acetyltransferase: cysE (ACM0P2_00970), cysE (ACM0P2_13715).
Indoleglycerol phosphate <=> L-Tryptophan. L-Serine + Indoleglycerol phosphate <=> L-Tryptophan + D-Glyceraldehyde 3-phosphate + H2O (R02722, EC 4.2.1.20). Catalysed by tryptophan synthase alpha chain: trpA.
L-Arogenate <=> L-Phenylalanine. L-Arogenate <=> L-Phenylalanine + H2O + CO2 (R00691, EC 4.2.1.51). Catalysed by chorismate mutase / prephenate dehydratase: pheA.
L-Glutamate + L-Cysteine => gamma-L-Glutamyl-L-cysteine. ATP + L-Glutamate + L-Cysteine <=> ADP + Orthophosphate + gamma-L-Glutamyl-L-cysteine (R00894, EC 6.3.2.2). Catalysed by glutamate---cysteine ligase: gshA (ACM0P2_05880).
trans,trans-Farnesyl diphosphate <=> di-trans,poly-cis-Undecaprenyl diphosphate. trans,trans-Farnesyl diphosphate + 8 Isopentenyl diphosphate <=> di-trans,poly-cis-Undecaprenyl diphosphate + 8 Diphosphate (R06447, EC 2.5.1.31). Catalysed by undecaprenyl diphosphate synthase: uppS (ACM0P2_04820).
trans,trans-Farnesyl diphosphate <=> all-trans-Octaprenyl diphosphate. trans,trans-Farnesyl diphosphate + 5 Isopentenyl diphosphate <=> all-trans-Octaprenyl diphosphate + 5 Diphosphate (R09248, EC 2.5.1.90). Catalysed by octaprenyl-diphosphate synthase: ispB (ACM0P2_02600).
Acetyl-CoA <=> Malonyl-CoA. ATP + Acetyl-CoA + HCO3- <=> ADP + Orthophosphate + Malonyl-CoA (R00742, EC 6.4.1.2). Catalysed by acetyl-CoA carboxylase, biotin carboxylase subunit: accC (ACM0P2_19125); acetyl-CoA carboxylase carboxyl transferase subunit beta: accD (ACM0P2_12460); acetyl-CoA carboxylase biotin carboxyl carrier protein: accB (ACM0P2_19120).
Acetate <=> Acetyl-CoA. ATP + Acetate + CoA <=> AMP + Diphosphate + Acetyl-CoA (R00235, EC 6.2.1.1). Catalysed by acetyl-CoA synthetase: acs (ACM0P2_16970).
L-Aspartate <=> Oxaloacetate. L-Aspartate + 2-Oxoglutarate <=> Oxaloacetate + L-Glutamate (R00355, EC 2.6.1.1). Catalysed by aspartate aminotransferase: ACM0P2_11280.
Pyruvate <=> Phosphoenolpyruvate. ATP + Pyruvate + H2O <=> AMP + Phosphoenolpyruvate + Orthophosphate (R00199, EC 2.7.9.2). Catalysed by pyruvate, water dikinase: ppsA (ACM0P2_09150).
Pyruvate <=> Phosphoenolpyruvate. ATP + Pyruvate <=> ADP + Phosphoenolpyruvate (R00200, EC 2.7.1.40). Catalysed by pyruvate kinase: pyk (ACM0P2_12110).
Pyruvate <=> Acetyl-CoA. Pyruvate + CoA + NAD+ <=> Acetyl-CoA + CO2 + NADH + H+ (R00209, EC 1.2.1.104). Catalysed by pyruvate dehydrogenase E1 component: aceE (ACM0P2_14730); dihydrolipoyl dehydrogenase: lpdA; pyruvate dehydrogenase E2 component (dihydrolipoyllysine-residue acetyltransferase): aceF (ACM0P2_14725).
Sinapyl alcohol <=> Syringyl lignin (R03919, EC 1.11.1.21). Catalysed by catalase-peroxidase: katG (ACM0P2_16085).
L-Tyrosine <=> 3-(4-Hydroxyphenyl)pyruvate. L-Tyrosine + 2-Oxoglutarate <=> 3-(4-Hydroxyphenyl)pyruvate + L-Glutamate (R00734, EC 2.6.1.1). Catalysed by aspartate aminotransferase: ACM0P2_11280.
Coniferyl alcohol <=> Guaiacyl lignin (R02596, EC 1.11.1.21). Catalysed by catalase-peroxidase: katG.
4-Coumaryl alcohol <=> p-Hydroxyphenyl lignin (R04007, EC 1.11.1.21). Catalysed by catalase-peroxidase: katG.
Dimethylallyl diphosphate <=> tRNA containing 6-isopentenyladenosine. Dimethylallyl diphosphate + tRNA adenine <=> Diphosphate + tRNA containing 6-isopentenyladenosine (R01122, EC 2.5.1.75). Catalysed by tRNA dimethylallyltransferase: miaA (ACM0P2_18325).
Menaquinone <=> Menaquinol. Menaquinone + H+ + NADH <=> Menaquinol + NAD+ (R02964, EC 1.6.5.2). Catalysed by NAD(P)H dehydrogenase (quinone): wrbA (ACM0P2_11025).
Phylloquinol <=> Phylloquinone. Phylloquinone + NADH + H+ <=> Phylloquinol + NAD+ (R03816, EC 1.6.5.2). Catalysed by NAD(P)H dehydrogenase (quinone): wrbA.
2-Oxoglutarate <=> Succinyl-CoA. 2-Oxoglutarate + CoA + NAD+ <=> Succinyl-CoA + CO2 + NADH + H+ (R08549, EC 1.2.1.105). Catalysed by dihydrolipoyl dehydrogenase: lpdA; 2-oxoglutarate dehydrogenase E2 component (dihydrolipoamide succinyltransferase): odhB (ACM0P2_10060).
L-Glutamate <=> 2-Oxoglutarate. 2 L-Glutamate + NADP+ <=> L-Glutamine + 2-Oxoglutarate + NADPH + H+ (R00114, EC 1.4.1.13). Catalysed by glutamate synthase (NADPH) large chain: gltB (ACM0P2_15430).
L-Glutamate <=> L-Glutamyl 5-phosphate. ATP + L-Glutamate <=> ADP + L-Glutamyl 5-phosphate (R00239, EC 2.7.2.11). Catalysed by glutamate 5-kinase: proB (ACM0P2_09475), proB (ACM0P2_19650).
L-Glutamate <=> N-Acetyl-L-glutamate. Acetyl-CoA + L-Glutamate <=> CoA + N-Acetyl-L-glutamate (R00259, EC 2.3.1.1). Catalysed by amino-acid N-acetyltransferase: argA (ACM0P2_01990).
N-Acetyl-L-glutamate <=> N-Acetyl-L-glutamate 5-phosphate. ATP + N-Acetyl-L-glutamate <=> ADP + N-Acetyl-L-glutamate 5-phosphate (R02649, EC 2.7.2.8). Catalysed by acetylglutamate kinase: argB (ACM0P2_02010).
Uroporphyrinogen I <=> Coproporphyrinogen I. Uroporphyrinogen I <=> Coproporphyrinogen I + 4 CO2 (R04972, EC 4.1.1.37). Catalysed by uroporphyrinogen decarboxylase: hemE.
Heme <=> Heme O. Heme + H2O + trans,trans-Farnesyl diphosphate <=> Heme O + Diphosphate (R07411, EC 2.5.1.141). Catalysed by heme o synthase: cyoE (ACM0P2_19015), cyoE (ACM0P2_19510).
L-Serine <=> Pyruvate. L-Serine <=> Pyruvate + Ammonia (R00220, EC 4.3.1.19). Catalysed by threonine dehydratase: ilvA (ACM0P2_19570).
L-Serine <=> O-Phospho-L-serine. O-Phospho-L-serine + H2O <=> L-Serine + Orthophosphate (R00582, EC 3.1.3.3). Catalysed by phosphoserine phosphatase: serB (ACM0P2_13230).
O-Phospho-L-serine <=> 3-Phosphonooxypyruvate. O-Phospho-L-serine + 2-Oxoglutarate <=> 3-Phosphonooxypyruvate + L-Glutamate (R04173, EC 2.6.1.52). Catalysed by phosphoserine aminotransferase: serC (ACM0P2_10920).
L-Homocysteine <=> L-Methionine. 5-Methyltetrahydrofolate + L-Homocysteine <=> Tetrahydrofolate + L-Methionine (R00946, EC 2.1.1.13). Catalysed by 5-methyltetrahydrofolate--homocysteine methyltransferase: metH (ACM0P2_05410).
2-(2'-Methylthio)ethylmalic acid <=> 3-(2'-Methylthio)ethylmalic acid (R08620, EC 4.2.1.170). Catalysed by 3-isopropylmalate/(R)-2-methylmalate dehydratase large subunit: leuC.
2-Oxo-5-methylthiopentanoic acid <=> Homomethionine. 2-Oxo-5-methylthiopentanoic acid + L-Amino acid <=> Homomethionine + 2-Oxo acid (R08622, EC 2.6.1.-). Catalysed by branched-chain amino acid aminotransferase: ACM0P2_01600.
2-Phospho-D-glycerate <=> Phosphoenolpyruvate. 2-Phospho-D-glycerate <=> Phosphoenolpyruvate + H2O (R00658, EC 4.2.1.11). Catalysed by enolase 1/2/3: eno (ACM0P2_04550).
2-Phospho-D-glycerate <=> 3-Phospho-D-glycerate (R01518, EC 5.4.2.11). Catalysed by 2,3-bisphosphoglycerate-dependent phosphoglycerate mutase: gpmA (ACM0P2_01605).
Ammonia <=> L-Glutamine. L-Glutamine + H2O <=> L-Glutamate + Ammonia (R00256, EC 3.5.1.2, 6.3.5.5). Catalysed by glutaminase: glsB (ACM0P2_13830); carbamoyl-phosphate synthase large subunit: ACM0P2_05215, carB; carbamoyl-phosphate synthase small subunit: carA.
L-Proline <=> (S)-1-Pyrroline-5-carboxylate. L-Proline + NAD+ <=> (S)-1-Pyrroline-5-carboxylate + NADH + H+ (R01248, EC 1.5.1.2). Catalysed by pyrroline-5-carboxylate reductase: proC (ACM0P2_15025).
L-Proline <=> (S)-1-Pyrroline-5-carboxylate. L-Proline + NADP+ <=> (S)-1-Pyrroline-5-carboxylate + NADPH + H+ (R01251, EC 1.5.1.2). Catalysed by pyrroline-5-carboxylate reductase: proC.
L-Proline <=> (S)-1-Pyrroline-5-carboxylate. L-Proline + Quinone <=> (S)-1-Pyrroline-5-carboxylate + Hydroquinone (R01253, EC 1.5.5.2). Catalysed by RHH-type transcriptional regulator, proline utilization regulon repressor / proline dehydrogenase / delta 1-pyrroline-5-carboxylate dehydrogenase: putA (ACM0P2_02675), putA (ACM0P2_13700).
ATP + Glycerol <=> ADP + sn-Glycerol 3-phosphate (R00847, EC 2.7.1.30). Catalysed by glycerol kinase: glpK (ACM0P2_01165).
Links Triacylglycerol and 1,2-Diacyl-sn-glycerol. Triacylglycerol + H2O <=> 1,2-Diacyl-sn-glycerol + Fatty acid (R02250, EC 3.1.1.3). Catalysed by triacylglycerol lipase: ACM0P2_18265.
Phosphatidylserine <=> Phosphatidylethanolamine. Phosphatidylserine <=> Phosphatidylethanolamine + CO2 (R02055, EC 4.1.1.65). Catalysed by phosphatidylserine decarboxylase: asd (ACM0P2_02100).
Phosphatidylethanolamine <=> Phosphatidate. Phosphatidylethanolamine + H2O <=> Ethanolamine + Phosphatidate (R02051, EC 3.1.4.4). Catalysed by phospholipase D1/2: ACM0P2_16100.
Phosphatidylcholine <=> Phosphatidate. Phosphatidylcholine + H2O <=> Phosphatidate + Choline (R01310, EC 3.1.4.4). Catalysed by phospholipase D1/2: ACM0P2_16100.
ADP <=> ATP. ATP + NDP <=> ADP + Nucleoside triphosphate (R00331, EC 2.7.4.6). Catalysed by nucleoside-diphosphate kinase: ndk (ACM0P2_13635).
N-Acetyl-L-glutamate 5-semialdehyde <=> N-Acetyl-L-glutamate 5-phosphate. N-Acetyl-L-glutamate 5-semialdehyde + Orthophosphate + NADP+ <=> N-Acetyl-L-glutamate 5-phosphate + NADPH + H+ (R03443, EC 1.2.1.38). Catalysed by N-acetyl-gamma-glutamyl-phosphate reductase: argC (ACM0P2_02015).
sn-Glycerol 3-phosphate <=> Glycerone phosphate. sn-Glycerol 3-phosphate + NAD+ <=> Glycerone phosphate + NADH + H+ (R00842, EC 1.1.1.94). Catalysed by glycerol-3-phosphate dehydrogenase (NAD(P)+): gpsA (ACM0P2_02055).
sn-Glycerol 3-phosphate <=> Glycerone phosphate. sn-Glycerol 3-phosphate + NADP+ <=> Glycerone phosphate + NADPH + H+ (R00844, EC 1.1.1.94). Catalysed by glycerol-3-phosphate dehydrogenase (NAD(P)+): gpsA.
sn-Glycerol 3-phosphate <=> Glycerone phosphate. sn-Glycerol 3-phosphate + FAD <=> Glycerone phosphate + FADH2 (R00848, EC 1.1.5.3). Catalysed by glycerol-3-phosphate dehydrogenase: glpD (ACM0P2_01175).
sn-Glycerol 3-phosphate <=> 1-Acyl-sn-glycerol 3-phosphate. sn-Glycerol 3-phosphate + Acyl-CoA <=> 1-Acyl-sn-glycerol 3-phosphate + CoA (R00851, EC 2.3.1.15). Catalysed by glycerol-3-phosphate O-acyltransferase: plsB (ACM0P2_19565).
D-Fructose 6-phosphate <=> D-Fructose 1,6-bisphosphate. ATP + D-Fructose 6-phosphate <=> ADP + D-Fructose 1,6-bisphosphate (R00756, EC 2.7.1.11). Catalysed by 6-phosphofructokinase 1: ACM0P2_10280.
D-Glyceraldehyde 3-phosphate <=> Glycerone phosphate (R01015, EC 5.3.1.1). Catalysed by triosephosphate isomerase (TIM): tpiA (ACM0P2_09405).
D-Glyceraldehyde 3-phosphate + D-Fructose 6-phosphate <=> D-Erythrose 4-phosphate + D-Xylulose 5-phosphate. D-Fructose 6-phosphate + D-Glyceraldehyde 3-phosphate <=> D-Erythrose 4-phosphate + D-Xylulose 5-phosphate (R01067, EC 2.2.1.1). Catalysed by transketolase: tkt (ACM0P2_04100).
D-Glyceraldehyde 3-phosphate + Sedoheptulose 7-phosphate <=> D-Xylulose 5-phosphate + D-Ribose 5-phosphate. Sedoheptulose 7-phosphate + D-Glyceraldehyde 3-phosphate <=> D-Ribose 5-phosphate + D-Xylulose 5-phosphate (R01641, EC 2.2.1.1). Catalysed by transketolase: tkt.
D-Ribose 5-phosphate <=> D-Ribulose 5-phosphate (R01056, EC 5.3.1.6). Catalysed by ribose 5-phosphate isomerase A: rpiA (ACM0P2_14670).
D-Glyceraldehyde 3-phosphate + Sedoheptulose 7-phosphate <=> D-Erythrose 4-phosphate + D-Fructose 6-phosphate. Sedoheptulose 7-phosphate + D-Glyceraldehyde 3-phosphate <=> D-Erythrose 4-phosphate + D-Fructose 6-phosphate (R08575, EC 2.2.1.2). Catalysed by transaldolase: tal (ACM0P2_15120).
D-Fructose 6-phosphate <=> D-Fructose 1,6-bisphosphate. D-Fructose 1,6-bisphosphate + H2O <=> D-Fructose 6-phosphate + Orthophosphate (R00762, EC 3.1.3.11). Catalysed by fructose-1,6-bisphosphatase I: ACM0P2_01035.
2-Oxoadipate <=> Glutaryl-CoA. 2-Oxoadipate + CoA + NAD+ <=> Glutaryl-CoA + CO2 + NADH + H+ (R01933, EC 1.2.1.-). Catalysed by dihydrolipoyl dehydrogenase: lpdA; 2-oxoglutarate dehydrogenase E2 component (dihydrolipoamide succinyltransferase): odhB.
Indole <=> L-Tryptophan. L-Serine + Indole <=> L-Tryptophan + H2O (R00674, EC 4.2.1.20). Catalysed by tryptophan synthase alpha chain: trpA.
L-Arginine <=> Agmatine. L-Arginine <=> Agmatine + CO2 (R00566, EC 4.1.1.19). Catalysed by arginine decarboxylase: speA (ACM0P2_18930).
Prephenate <=> 3-(4-Hydroxyphenyl)pyruvate. Prephenate + NAD+ <=> 3-(4-Hydroxyphenyl)pyruvate + CO2 + NADH + H+ (R01728, EC 1.3.1.12). Catalysed by chorismate mutase / prephenate dehydrogenase: tyrA.
D-Glucose 1-phosphate <=> alpha-D-Glucose 6-phosphate (R00959, EC 5.4.2.2). Catalysed by phosphoglucomutase: pgm (ACM0P2_07730).
alpha-D-Glucose 6-phosphate <=> beta-D-Glucose 6-phosphate (R02739, EC 5.3.1.9). Catalysed by glucose-6-phosphate isomerase: pgi (ACM0P2_15125).
beta-D-Glucose 6-phosphate <=> D-Glucono-1,5-lactone 6-phosphate. beta-D-Glucose 6-phosphate + NADP+ <=> D-Glucono-1,5-lactone 6-phosphate + NADPH + H+ (R02736, EC 1.1.1.363, 1.1.1.49). Catalysed by glucose-6-phosphate 1-dehydrogenase: zwf (ACM0P2_12100).
D-Glucono-1,5-lactone 6-phosphate <=> 6-Phospho-D-gluconate. D-Glucono-1,5-lactone 6-phosphate + H2O <=> 6-Phospho-D-gluconate (R02035, EC 3.1.1.31). Catalysed by 6-phosphogluconolactonase: pgl (ACM0P2_12095).
6-Phospho-D-gluconate <=> D-Ribulose 5-phosphate. 6-Phospho-D-gluconate + NADP+ <=> D-Ribulose 5-phosphate + CO2 + NADPH + H+ (R01528, EC 1.1.1.44). Catalysed by 6-phosphogluconate dehydrogenase: gndA (ACM0P2_12050).
6-Phospho-D-gluconate <=> D-Ribulose 5-phosphate. 6-Phospho-D-gluconate + NAD+ <=> D-Ribulose 5-phosphate + CO2 + NADH + H+ (R10221, EC 1.1.1.343). Catalysed by 6-phosphogluconate dehydrogenase: gndA.
beta-D-Glucose 6-phosphate <=> D-Glucono-1,5-lactone 6-phosphate. beta-D-Glucose 6-phosphate + NAD+ <=> D-Glucono-1,5-lactone 6-phosphate + NADH + H+ (R10907, EC 1.1.1.363). Catalysed by glucose-6-phosphate 1-dehydrogenase: zwf.
alpha-D-Glucose 6-phosphate <=> beta-D-Fructose 6-phosphate (R02740, EC 5.3.1.9). Catalysed by glucose-6-phosphate isomerase: pgi.
alpha-D-Glucose 6-phosphate <=> D-Fructose 6-phosphate (R13199, EC 5.3.1.9). Catalysed by glucose-6-phosphate isomerase: pgi.
D-Glucose 1-phosphate <=> D-Glucose 6-phosphate (R08639, EC 5.4.2.2). Catalysed by phosphoglucomutase: pgm.
D-Glucose 6-phosphate <=> D-Glucose. ATP + D-Glucose <=> ADP + D-Glucose 6-phosphate (R00299, EC 2.7.1.2). Catalysed by glucokinase: ACM0P2_12085.
D-Glucose 6-phosphate <=> D-Fructose 6-phosphate (R00771, EC 5.3.1.9). Catalysed by glucose-6-phosphate isomerase: pgi.
1D-myo-Inositol 3-phosphate <=> myo-Inositol. 1D-myo-Inositol 3-phosphate + H2O <=> myo-Inositol + Orthophosphate (R01187, EC 3.1.3.25). Catalysed by myo-inositol-1(or 4)-monophosphatase: suhB (ACM0P2_13725).
Starch <=> D-Glucose 1-phosphate. Starch + Orthophosphate <=> Amylose + D-Glucose 1-phosphate (R02111, EC 2.4.1.1). Catalysed by 4-alpha-glucanotransferase: malQ (ACM0P2_12065).
L-Homoserine <=> O-Succinyl-L-homoserine. Succinyl-CoA + L-Homoserine <=> CoA + O-Succinyl-L-homoserine (R01777, EC 2.3.1.46). Catalysed by homoserine O-succinyltransferase/O-acetyltransferase: metA (ACM0P2_05400).
Succinate <=> Succinyl-CoA. ATP + Succinate + CoA <=> ADP + Orthophosphate + Succinyl-CoA (R00405, EC 6.2.1.5). Catalysed by succinyl-CoA synthetase alpha subunit: sucD (ACM0P2_10070); succinyl-CoA synthetase beta subunit: sucC (ACM0P2_10065).
Succinate <=> Fumarate. Quinone + Succinate <=> Hydroquinone + Fumarate (R02164, EC 1.3.5.1). Catalysed by succinate dehydrogenase flavoprotein subunit: sdhA (ACM0P2_10045); succinate dehydrogenase membrane anchor subunit: sdhD (ACM0P2_10040).
L-Threonine <=> 2-Oxobutanoate. L-Threonine <=> 2-Oxobutanoate + Ammonia (R00996, EC 4.3.1.19). Catalysed by threonine dehydratase: ilvA.
Fe-coproporphyrin III <=> Coproporphyrin III. Fe-coproporphyrin III + 2 H+ <=> Coproporphyrin III + Fe2+ (R11329, EC 4.99.1.9). Catalysed by protoporphyrin/coproporphyrin ferrochelatase: hemH.
Aminofructose 6-phosphate <=> Iminoerythrose 4-phosphate. Aminofructose 6-phosphate + D-Ribose 5-phosphate <=> Iminoerythrose 4-phosphate + Sedoheptulose 7-phosphate (R06590, EC 2.2.1.1). Catalysed by transketolase: tkt.
IMP <=> 1-(5'-Phosphoribosyl)-5-formamido-4-imidazolecarboxamide. IMP + H2O <=> 1-(5'-Phosphoribosyl)-5-formamido-4-imidazolecarboxamide (R01127, EC 3.5.4.10). Catalysed by phosphoribosylaminoimidazolecarboxamide formyltransferase / IMP cyclohydrolase: purH (ACM0P2_19190).
L-Asparagine <=> L-Aspartate. L-Asparagine + H2O <=> L-Aspartate + Ammonia (R00485, EC 3.5.1.1). Catalysed by L-asparaginase: ansA (ACM0P2_09285).
Sulfate <=> Adenylyl sulfate. ATP + Sulfate <=> Diphosphate + Adenylyl sulfate (R00529, EC 2.7.7.4). Catalysed by sulfate adenylyltransferase subunit 1: cysN (ACM0P2_06400); sulfate adenylyltransferase subunit 2: cysD (ACM0P2_06415).
L-Asparagine <=> L-Aspartate. ATP + L-Aspartate + L-Glutamine + H2O <=> AMP + Diphosphate + L-Asparagine + L-Glutamate (R00578, EC 6.3.5.4). Catalysed by asparagine synthase (glutamine-hydrolysing): asnB (ACM0P2_06375), asnB (ACM0P2_13960).
Ethanol <=> Acetaldehyde. Ethanol + NADP+ <=> Acetaldehyde + NADPH + H+ (R00746, EC 1.1.1.2). Catalysed by alcohol/geraniol dehydrogenase (NADP+): ahr (ACM0P2_07600).
5-Phosphoribosylamine <=> 5-Phospho-alpha-D-ribose 1-diphosphate. 5-Phosphoribosylamine + Diphosphate + L-Glutamate <=> L-Glutamine + 5-Phospho-alpha-D-ribose 1-diphosphate + H2O (R01072, EC 2.4.2.14). Catalysed by amidophosphoribosyltransferase: purF (ACM0P2_12440).
L-Leucine <=> 4-Methyl-2-oxopentanoate. L-Leucine + 2-Oxoglutarate <=> 4-Methyl-2-oxopentanoate + L-Glutamate (R01090, EC 2.6.1.42). Catalysed by branched-chain amino acid aminotransferase: ACM0P2_01600.
Butanoyl-CoA <=> Crotonoyl-CoA. Butanoyl-CoA + NAD+ <=> Crotonoyl-CoA + NADH + H+ (R01171, EC 1.3.1.44). Catalysed by enoyl-[acyl-carrier protein] reductase / trans-2-enoyl-CoA reductase (NAD+): fabV (ACM0P2_16825).
beta-D-Glucose <=> beta-D-Glucose 6-phosphate. ATP + beta-D-Glucose <=> ADP + beta-D-Glucose 6-phosphate (R01600, EC 2.7.1.2). Catalysed by glucokinase: ACM0P2_12085.
Apo-[acyl-carrier protein] <=> Acyl-carrier protein. CoA + Apo-[acyl-carrier protein] <=> Adenosine 3',5'-bisphosphate + Acyl-carrier protein (R01625, EC 2.7.8.7). Catalysed by holo-[acyl-carrier protein] synthase: acpS (ACM0P2_03410).
alpha-D-Glucose <=> alpha-D-Glucose 6-phosphate. ATP + alpha-D-Glucose <=> ADP + alpha-D-Glucose 6-phosphate (R01786, EC 2.7.1.2). Catalysed by glucokinase: ACM0P2_12085.
(S)-3-Hydroxybutanoyl-CoA <=> Acetoacetyl-CoA. (S)-3-Hydroxybutanoyl-CoA + NAD+ <=> Acetoacetyl-CoA + NADH + H+ (R01975, EC 1.1.1.35). Catalysed by 3-hydroxyacyl-CoA dehydrogenase / enoyl-CoA hydratase / 3-hydroxybutyryl-CoA epimerase: fadJ (ACM0P2_06480); 3-hydroxyacyl-CoA dehydrogenase / enoyl-CoA hydratase / 3-hydroxybutyryl-CoA epimerase / enoyl-CoA isomerase: fadB (ACM0P2_02580).
N-Acetylornithine <=> N-Acetyl-L-glutamate 5-semialdehyde. N-Acetylornithine + 2-Oxoglutarate <=> N-Acetyl-L-glutamate 5-semialdehyde + L-Glutamate (R02283, EC 2.6.1.11). Catalysed by acetylornithine/N-succinyldiaminopimelate aminotransferase: ACM0P2_01870.
(S)-3-Hydroxybutanoyl-CoA <=> Crotonoyl-CoA. (S)-3-Hydroxybutanoyl-CoA <=> Crotonoyl-CoA + H2O (R03026, EC 4.2.1.17). Catalysed by 3-hydroxyacyl-CoA dehydrogenase / enoyl-CoA hydratase / 3-hydroxybutyryl-CoA epimerase: fadJ; 3-hydroxyacyl-CoA dehydrogenase / enoyl-CoA hydratase / 3-hydroxybutyryl-CoA epimerase / enoyl-CoA isomerase: fadB.
5-Phosphoribosylamine <=> 5'-Phosphoribosylglycinamide. ATP + 5-Phosphoribosylamine + Glycine <=> ADP + Orthophosphate + 5'-Phosphoribosylglycinamide (R04144, EC 6.3.4.13). Catalysed by phosphoribosylamine---glycine ligase: purD (ACM0P2_19200).
5'-Phosphoribosylglycinamide <=> 5'-Phosphoribosyl-N-formylglycinamide. 10-Formyltetrahydrofolate + 5'-Phosphoribosylglycinamide <=> Tetrahydrofolate + 5'-Phosphoribosyl-N-formylglycinamide (R04325, EC 2.1.2.2). Catalysed by phosphoribosylglycinamide formyltransferase 1: purN (ACM0P2_11055).
5'-Phosphoribosyl-N-formylglycinamide <=> 2-(Formamido)-N1-(5'-phosphoribosyl)acetamidine. ATP + 5'-Phosphoribosyl-N-formylglycinamide + L-Glutamine + H2O <=> ADP + Orthophosphate + 2-(Formamido)-N1-(5'-phosphoribosyl)acetamidine + L-Glutamate (R04463, EC 6.3.5.3). Catalysed by phosphoribosylformylglycinamidine synthase: purL (ACM0P2_04915).
2-(Formamido)-N1-(5'-phosphoribosyl)acetamidine <=> Aminoimidazole ribotide. ATP + 2-(Formamido)-N1-(5'-phosphoribosyl)acetamidine <=> ADP + Orthophosphate + Aminoimidazole ribotide (R04208, EC 6.3.3.1). Catalysed by phosphoribosylformylglycinamidine cyclo-ligase: purM (ACM0P2_11050).
1-(5-Phospho-D-ribosyl)-5-amino-4-imidazolecarboxylate <=> 1-(5'-Phosphoribosyl)-5-amino-4-(N-succinocarboxamide)-imidazole. ATP + 1-(5-Phospho-D-ribosyl)-5-amino-4-imidazolecarboxylate + L-Aspartate <=> ADP + Orthophosphate + 1-(5'-Phosphoribosyl)-5-amino-4-(N-succinocarboxamide)-imidazole (R04591, EC 6.3.2.6). Catalysed by phosphoribosylaminoimidazole-succinocarboxamide synthase: purC (ACM0P2_10980).
1-(5'-Phosphoribosyl)-5-amino-4-(N-succinocarboxamide)-imidazole <=> 1-(5'-Phosphoribosyl)-5-amino-4-imidazolecarboxamide. 1-(5'-Phosphoribosyl)-5-amino-4-(N-succinocarboxamide)-imidazole <=> Fumarate + 1-(5'-Phosphoribosyl)-5-amino-4-imidazolecarboxamide (R04559, EC 4.3.2.2). Catalysed by adenylosuccinate lyase: purB (ACM0P2_09190).
1-(5'-Phosphoribosyl)-5-amino-4-imidazolecarboxamide <=> 1-(5'-Phosphoribosyl)-5-formamido-4-imidazolecarboxamide. 10-Formyltetrahydrofolate + 1-(5'-Phosphoribosyl)-5-amino-4-imidazolecarboxamide <=> Tetrahydrofolate + 1-(5'-Phosphoribosyl)-5-formamido-4-imidazolecarboxamide (R04560, EC 2.1.2.3). Catalysed by phosphoribosylaminoimidazolecarboxamide formyltransferase / IMP cyclohydrolase: purH.
(2S,3S)-3-Hydroxy-2-methylbutanoyl-CoA <=> 2-Methylacetoacetyl-CoA. (2S,3S)-3-Hydroxy-2-methylbutanoyl-CoA + NAD+ <=> 2-Methylacetoacetyl-CoA + NADH + H+ (R04203, EC 1.1.1.35). Catalysed by 3-hydroxyacyl-CoA dehydrogenase / enoyl-CoA hydratase / 3-hydroxybutyryl-CoA epimerase: fadJ; 3-hydroxyacyl-CoA dehydrogenase / enoyl-CoA hydratase / 3-hydroxybutyryl-CoA epimerase / enoyl-CoA isomerase: fadB.
(2S,3S)-3-Hydroxy-2-methylbutanoyl-CoA <=> 2-Methylbut-2-enoyl-CoA. (2S,3S)-3-Hydroxy-2-methylbutanoyl-CoA <=> 2-Methylbut-2-enoyl-CoA + H2O (R04204, EC 4.2.1.17). Catalysed by 3-hydroxyacyl-CoA dehydrogenase / enoyl-CoA hydratase / 3-hydroxybutyryl-CoA epimerase: fadJ; 3-hydroxyacyl-CoA dehydrogenase / enoyl-CoA hydratase / 3-hydroxybutyryl-CoA epimerase / enoyl-CoA isomerase: fadB.
2-Octaprenyl-3-methyl-5-hydroxy-6-methoxy-1,4-benzoquinone <=> Ubiquinone-8. 2-Octaprenyl-3-methyl-5-hydroxy-6-methoxy-1,4-benzoquinone + S-Adenosyl-L-methionine <=> Ubiquinone-8 + S-Adenosyl-L-homocysteine (R05614, EC 2.1.1.64). Catalysed by 2-polyprenyl-6-hydroxyphenyl methylase / 3-demethylubiquinone-9 3-methyltransferase: ubiG.
UDP-glucose <=> D-Glucose 1-phosphate. UTP + D-Glucose 1-phosphate <=> Diphosphate + UDP-glucose (R00289, EC 2.7.7.9). Catalysed by UTP--glucose-1-phosphate uridylyltransferase: galU (ACM0P2_04700).
Enzyme N6-(dihydrolipoyl)lysine + NAD+ <=> Enzyme N6-(lipoyl)lysine + NADH + H+ (R07618, EC 1.8.1.4). Catalysed by dihydrolipoyl dehydrogenase: lpdA.

Other genes on the map:
glpE (ACM0P2_00345): thiosulfate sulfurtransferase [K02439; EC 2.8.1.1]
plsX (ACM0P2_08645): phosphate acyltransferase [K03621; EC 2.3.1.274]

Modules complete in this genome:
Valine/isoleucine biosynthesis, pyruvate => valine / 2-oxobutanoate => isoleucine (M00019)
Cysteine biosynthesis, serine => cysteine (M00021)
Shikimate pathway, phosphoenolpyruvate + erythrose-4P => chorismate (M00022)
Tryptophan biosynthesis, chorismate => tryptophan (M00023)
Histidine biosynthesis, PRPP => histidine (M00026)
Glyoxylate cycle (M00012)
Ubiquinone biosynthesis, prokaryotes, chorismate (+ polyprenyl-PP) => ubiquinol (M00117)
Heme biosynthesis, plants and bacteria, glutamate => heme (M00121)
Leucine biosynthesis, 2-oxoisovalerate => 2-oxoisocaproate (M00432)
dTDP-L-Rha biosynthesis, Glc-1P => dTDP-L-Rha (M00793)
